Glycine, serine and threonine metabolism in Cupriavidus metallidurans CH34
Subsystem of KBase model GCF_000196015.1, a genome-scale metabolic model of Cupriavidus metallidurans CH34. It holds 26 reactions and 35 genes.
The model file names no subsystems; reactions are grouped by the subsystem or pathway that their identifiers have in BiGG, VMH, KEGG or MetaCyc, so a group may be only a fragment of its pathway.

- ATP + L-Aspartate <=> ADP + 4-Phospho-L-aspartate in the cytosol. ATP:L-aspartate 4-phosphotransferase (EC 2.7.2.4), encoded by RMET_RS05475.
- NADPH + H+ + 4-Phospho-L-aspartate => NADP + Phosphate + L-Aspartate4-semialdehyde in the cytosol. L-Aspartate-4-semialdehyde:NADP+ oxidoreductase (phosphorylating) (EC 1.2.1.11), encoded by RMET_RS12400.
- NAD + L-Homoserine <=> NADH + H+ + L-Aspartate4-semialdehyde in the cytosol. L-Homoserine:NAD+ oxidoreductase (EC 1.1.1.3), encoded by RMET_RS09855.
- NADP + L-Homoserine <=> NADPH + H+ + L-Aspartate4-semialdehyde in the cytosol. L-Homoserine:NADP+ oxidoreductase (EC 1.1.1.3), encoded by RMET_RS09855.
- ATP + Glycerate <=> ADP + H+ + 3-Phosphoglycerate in the cytosol. ATP:(R)-glycerate 3-phosphotransferase (EC 2.7.1.31), encoded by RMET_RS17340 and RMET_RS02050.
- NAD + 3-Phosphoglycerate <=> NADH + H+ + 3-Phosphonooxypyruvate in the cytosol. 3-Phospho-D-glycerate:NAD+ 2-oxidoreductase (EC 1.1.1.95), encoded by RMET_RS26970 and RMET_RS26600 and RMET_RS21775 and RMET_RS29550 and RMET_RS00605 and RMET_RS17975 and RMET_RS23360 and RMET_RS21870.
- 2-Oxoglutarate + phosphoserine <=> L-Glutamate + 3-Phosphonooxypyruvate in the cytosol. 3-Phosphoserine:2-oxoglutarate aminotransferase (EC 2.6.1.52), encoded by RMET_RS03595.
- NADP + Glycerate <=> NADPH + H+ + Hydroxypyruvate in the cytosol. D-Glycerate:NADP+ 2-oxidoreductase (EC 1.1.1.79, 1.1.1.81), encoded by RMET_RS12270.
- NAD + Glycerate <=> NADH + H+ + Hydroxypyruvate in the cytosol. D-Glycerate:NAD+ 2-oxidoreductase (EC 1.1.1.26, 1.1.1.29, 1.1.1.81), encoded by RMET_RS12270.
- ATP + L-Homoserine <=> ADP + H+ + O-Phospho-L-homoserine in the cytosol. ATP:L-homoserine O-phosphotransferase (EC 2.7.1.39), encoded by RMET_RS13205.
- H2O + O-Phospho-L-homoserine => Phosphate + L-Threonine in the cytosol. O-phospho-L-homoserine phosphate-lyase (adding water;L-threonine-forming) (EC 4.2.3.1, 4.2.99.2), encoded by RMET_RS09850.
- L-Threonine => NH3 + 2-Oxobutyrate in the cytosol. L-threonine ammonia-lyase (2-oxobutanoate-forming) (EC 4.3.1.19), encoded by RMET_RS01795.
- NAD + L-Threonine <=> NADH + H+ + L-2-Amino-acetoacetate in the cytosol. L-Threonine:NAD+ oxidoreductase (EC 1.1.1.103), encoded by RMET_RS24660.
- Acetyl-CoA + Glycine <=> CoA + L-2-Amino-acetoacetate in the cytosol. Acetyl-CoA:glycine C-acetyltransferase (EC 2.3.1.29), encoded by RMET_RS24665.
- L-Threonine <=> Glycine + Acetaldehyde in the cytosol. L-threonine acetaldehyde-lyase (glycine-forming) (EC 4.1.2.5), encoded by RMET_RS04055.
- H2O + Glycine + 5-10-Methylenetetrahydrofolate <=> L-Serine + Tetrahydrofolate in the cytosol. 5,10-Methylenetetrahydrofolate:glycine hydroxymethyltransferase (EC 2.1.2.1), encoded by RMET_RS13455.
- L-Serine => NH3 + Pyruvate in the cytosol. L-serine ammonia-lyase (EC 4.2.1.13, 4.3.1.17, 4.3.1.19), encoded by RMET_RS17505.
- L-Serine + Indoleglycerol phosphate => H2O + L-Tryptophan + Glyceraldehyde3-phosphate in the cytosol. L-serine hydro-lyase [adding 1-C-(indol-3-yl)glycerol 3-phosphate; L-tryptophan and glyceraldehyde-3-phosphate-forming] (EC 4.2.1.20), encoded by RMET_RS12370 and RMET_RS12380.
- Tetrahydrofolate + S-Aminomethyldihydrolipoylprotein => NH3 + 5-10-Methylenetetrahydrofolate + Dihydrolipolprotein in the cytosol. S-aminomethyldihydrolipoylprotein:(6S)-tetrahydrofolate aminomethyltransferase (ammonia-forming) (EC 2.1.2.10), encoded by RMET_RS17495 and RMET_RS17490.
- NAD + Dihydrolipolprotein <=> NADH + H+ + Lipoylprotein in the cytosol. dihydrolipoylprotein:NAD+ oxidoreductase (EC 1.8.1.4), encoded by (RMET_RS12025 and RMET_RS25080) or (RMET_RS17495 and RMET_RS17500) or RMET_RS17495.
- Glycine + H+ + Lipoylprotein => CO2 + S-Aminomethyldihydrolipoylprotein in the cytosol. glycine:lipoylprotein oxidoreductase (decarboxylating and acceptor-aminomethylating) (EC 1.4.4.2), encoded by RMET_RS17500.
- H2O + O2 + Glycine => NH3 + H2O2 + Glyoxalate in the cytosol. glycine:oxygen oxidoreductase (deaminating) (EC 1.4.3.19, 1.4.3.2, 1.4.3.3), encoded by RMET_RS00830.
- H2O + phosphoserine => Phosphate + L-Serine in the cytosol. O-phospho-L-serine phosphohydrolase (EC 3.1.3.3), encoded by RMET_RS06895 and RMET_RS14600.
- NAD + Choline <=> NADH + H+ + Betaine aldehyde in the cytosol. choline dehydrogenase (EC 1.1.1.1), encoded by RMET_RS25705.
- H2O + NAD + Betaine aldehyde => NADH + 2 H+ + BET in the cytosol. p-cumic alcohol:NAD+ oxidoreductase (EC 1.2.1.8), encoded by RMET_RS18890.
- H2O + NADP + Betaine aldehyde => NADPH + 2 H+ + BET in the cytosol. p-Cumic alcohol:NADP+ oxidoreductase (EC 1.2.1.8), encoded by RMET_RS18890.